One subsystem of Path2Models BMID000000140512, a genome-scale metabolic model of Natrialba magadii (strain ATCC 43099 / DSM 3394 / NCIMB 2190 / MS3): 3 reactions and 8 genes.
The model assigns no subsystems; reactions are grouped by the KEGG pathway of their KEGG reaction, so a group may be only a fragment of its pathway. Arrows are two-way because the pipeline did not curate directions.

1. R07763, EC 1.1.1.100
   H(+) + 3-Oxostearoyl-[acp] + NADPH <=> 3-Hydroxyoctadecanoyl-[acp] + NADP(+)  (intracellular)
   Genes: NMAG_RS03920 [Nmag_0825] or NMAG_RS03960 [Nmag_0833] or NMAG_RS06690 [Nmag_1392] or NMAG_RS15140 [Nmag_3136] or NMAG_RS18895 [Nmag_3921]

2. R07759, EC 1.1.1.-, 1.1.1.211, 1.1.1.330
   H(+) + 3-oxooctadecanoyl-CoA(4-) + NADPH <=> 3-hydroxyoctadecanoyl-CoA(4-) + NADP(+)  (intracellular)
   Genes: NMAG_RS03920 [Nmag_0825] or NMAG_RS03960 [Nmag_0833] or NMAG_RS06690 [Nmag_1392] or NMAG_RS15140 [Nmag_3136] or NMAG_RS18895 [Nmag_3921]

3. Palmitoyl-CoA hydrolase, EC 3.1.2.2, 3.1.2.22
   H2O + palmitoyl-CoA <=> H(+) + palmitate + CoA  (intracellular)
   Genes: NMAG_RS10135 [Nmag_2120] or NMAG_RS10465 [Nmag_2186] or NMAG_RS14940 [Nmag_3097]

Genes: NMAG_RS03920, NMAG_RS03960, NMAG_RS06690, NMAG_RS15140, NMAG_RS18895, NMAG_RS10135, NMAG_RS10465, NMAG_RS14940

Subsystem: Biosynthesis of unsaturated fatty acids